Organism: Bos taurus
Category: Metabolic

Summary:
A triglyceride (TG, triacylglycerol, TAG, or triacylglyceride) is an ester derived from glycerol and three fatty acids. Triglycerides are the main constituents of body fat in humans and other animals, as well as vegetable fat. They are also present in the blood to enable the bidirectional transference of adipose fat and blood glucose from the liver, and are a major component of human skin oils (Wikipedia). De novo biosynthesis of triglycerides is also known as the phosphatidic acid pathway, and it is mainly associated with the liver and adipose tissue. All membrane-localized enzymes are coloured dark green in the image. First, dihydroxyacetone phosphate (or glycerone phosphate) from glycolysis is used by the cytosolic enzyme glycerol-3-phosphate dehydrogenase [NAD(+)] to synthesize sn-glycerol 3-phosphate. Second, the mitochondrial outer membrane enzyme glycerol-3-phosphate acyltransferase esterifies an acyl-group to the sn-1 position of sn-glycerol 3-phosphate to form 1-acyl-sn-glycerol 3-phosphate (lysophosphatidic acid or LPA). The next three steps are localized to the endoplasmic reticulum membrane. The enzyme 1-acyl-sn-glycerol-3-phosphate acyltransferase converts LPA into phosphatidic acid (1,2-diacyl-sn-glycerol 3-phosphate) by esterifying an acyl-group to the sn-2 position of the glycerol backbone. Next, magnesium-dependent phosphatidate phosphatase catalyzes the conversion of phosphatidic acid into diacylglycerol. Last, the enzyme diacylglycerol O-acyltransferase synthesizes triacylglycerol from diacylglycerol and a fatty acyl-CoA.

Reactions:
1. NADH + Dihydroxyacetone phosphate + Hydrogen Ion => NAD + Glycerol 3-phosphate; catalyst: Glycerol-3-phosphate dehydrogenase [NAD(+)], cytoplasmic (GPD1)
2. Pentadecanoyl-CoA + Glycerol 3-phosphate => Coenzyme A + LPA(15:0/0:0); catalyst: Dihydroxyacetone phosphate acyltransferase (GNPAT)
3. Transport: LPA(15:0/0:0) [Mitochondrial Outer Membrane] => LPA(15:0/0:0) [Endoplasmic Reticulum Membrane]
4. Stearoyl-CoA + LPA(15:0/0:0) => Coenzyme A + PA(15:0/18:0); catalyst: 1-acyl-sn-glycerol-3-phosphate acyltransferase alpha (AGPAT1)
5. PA(15:0/18:0) + Water => DG(15:0/18:0/0:0) + Phosphate; catalyst: Lipin 1 (LPIN1)
6. DG(15:0/18:0/0:0) + gamma-Linolenoyl-CoA => Coenzyme A + TG(15:0/18:0/18:3(6Z,9Z,12Z)); catalyst: Diacylglycerol O-acyltransferase 1 (DGAT1)

Linked pathways:
Glycolysis via Dihydroxyacetone phosphate

Proteins:
Glycerol-3-phosphate dehydrogenase [NAD(+)], cytoplasmic (GPD1, Q5EA88); Dihydroxyacetone phosphate acyltransferase (GNPAT, A4IF87); Lipin 1 (LPIN1, E1BPE8); Diacylglycerol O-acyltransferase 1 (DGAT1, Q8MK44); 1-acyl-sn-glycerol-3-phosphate acyltransferase alpha (AGPAT1, Q95JH2)

Metabolites:
Coenzyme A; DG(15:0/18:0/0:0); Dihydroxyacetone phosphate; Glycerol 3-phosphate; Hydrogen Ion; LPA(15:0/0:0); NAD; NADH; PA(15:0/18:0); Pentadecanoyl-CoA; Phosphate; Stearoyl-CoA; TG(15:0/18:0/18:3(6Z,9Z,12Z)); Water; gamma-Linolenoyl-CoA

Pathway: De Novo Triacylglycerol Biosynthesis TG(15:0/18:0/18:3(6Z,9Z,12Z)) (SMP0073575, PW074591)